One subsystem of model (segrelab/GEM-mit1002), a genome-scale metabolic model of an organism or community that the file does not name: 23 reactions and 18 genes.
The model file names no subsystems; reactions are grouped by the subsystem or pathway that their identifiers have in BiGG, VMH, KEGG or MetaCyc, so a group may be only a fragment of its pathway.

reaction | equation | compartment | EC | gene rule | PMID
UTP:alpha-D-glucose-1-phosphate uridylyltransferase | UTP + Glucose-1-phosphate -> PPi + UDP-glucose | cytosol | 2.7.7.9 | galU | -
UDP-glucose:NAD+ 6-oxidoreductase | H2O + 2 NAD + UDP-glucose <-> 2 NADH + 3 H+ + UDPglucuronate | cytosol | 1.1.1.22 | G_WP_049588900.1 | -
D-altronate hydro-lyase (2-dehydro-3-deoxy-D-gluconate-forming) | D-Altronate -> H2O + 2-keto-3-deoxygluconate | cytosol | 4.2.1.7 | pecpul1_uxaA | -
2-Dehydro-3-deoxy-D-gluconate:NAD+ 5-oxidoreductase | NAD + 2-keto-3-deoxygluconate <-> NADH + H+ + 2,5-Diketo-3-deoxy-D-gluconate | cytosol | 1.1.1.125, 1.1.1.127 | kduD and kduD | -
5-Dehydro-4-deoxy-D-glucuronate ketol-isomerase | 5-Dehydro-4-deoxy-D-glucuronate <-> 2,5-Diketo-3-deoxy-D-gluconate | cytosol | 5.3.1.17 | kduI | -
D-Mannonate:NAD+ 5-oxidoreductase | NAD + D-Mannonate <-> NADH + H+ + D-Fructuronate | cytosol | 1.1.1.57 | pecpul1_uxuB | -
D-glucuronate aldose-ketose-isomerase | Glucuronate <-> D-Fructuronate | cytosol | 5.3.1.12 | uxaC | -
D-Xylonate hydro-lyase | D-Xylonate -> H2O + 2-Dehydro-3-deoxy-D-xylonate | cytosol | 4.2.1.82 | xad or ilvD | -
D-xylose:NAD+ 1-oxidoreductase | NAD + Xylose <-> NADH + H+ + D-Xylonolactone | cytosol | 1.1.1.175, 1.1.1.121 | kduD | -
D-xylose:NADP+ 1-oxidoreductase | NADP + Xylose <-> NADPH + H+ + D-Xylono-1,4-lactone | cytosol | 1.1.1.424 | xacA | -
L-Gulonate:NADP+ 6-oxidoreductase | NADP + Gulonate <-> NADPH + H+ + Glucuronate | cytosol | 1.1.1.19 | adh | -
ATP:D-xylulose 5-phosphotransferase | ATP + D-Lyxulose <-> ADP + H+ + D-Xylulose5-phosphate | cytosol | 2.7.1.17 | glpK | -
L-arabinitol:NAD+ 4-oxidoreductase (L-xylulose-forming) | NAD + L-Lyxitol <-> NADH + H+ + L-Lyxulose | cytosol | 1.1.1.12 | tdh | -
L-lyxose aldose-ketose-isomerase | L-Lyxulose <-> L-Lyxose | cytosol | 5.3.1.- | rhaI | -
Xylitol:NADP+ 4-oxidoreductase (L-xylulose-forming) | NADP + Xylitol <-> NADPH + H+ + L-Lyxulose | cytosol | 1.1.1.10 | dcxR | -
3-Dehydro-L-gulonate carboxy-lyase | H+ + 3-Dehydro-L-gulonate <-> CO2 + L-Lyxulose | cytosol | 4.1.1.34 | glpK | -
D-Altronate:NAD+ 3-oxidoreductase | NAD + D-Altronate <-> NADH + H+ + D-Tagaturonate | cytosol | 1.1.1.58 | pecpul1_uxuB | -
D-Galacturonate aldose-ketose-isomerase | D-Galacturonate <-> D-Tagaturonate | cytosol | 5.3.1.12 | uxaC | -
L-Gulonate:NAD+ 3-oxidoreductase | NAD + Gulonate <-> NADH + H+ + 3-Dehydro-L-gulonate | cytosol | 1.1.1.45 | - | -
D-mannonate hydro-lyase | D-Mannonate -> H2O + 2-keto-3-deoxygluconate | cytosol | 4.2.1.8 | xad | -
4-(4-deoxy-alpha-D-galact-4-enuronosyl)-D-galacturonate lyase | 4-(4-Deoxy-alpha-D-gluc-4-enuronosyl)-D-galacturonate -> 2 5-Dehydro-4-deoxy-D-glucuronate | cytosol | 4.2.2.6 | ogl | -
Galacturan 1,4-alpha-galacturonidase | H2O + Digalacturonate <-> 2 D-Galacturonate | cytosol | 3.2.1.67 | rhgA | -
Xylitol:NADP+ oxidoreductase | Xylose + NADPH + H+ <-> Xylitol + NADP | cytosol | 1.1.1.21 | akr1B | -

Genes: G_WP_049588900.1, kduI, galU, kduD, uxaC, pecpul1_uxaA, pecpul1_uxuB, rhaI, xad, ilvD, xacA, adh, glpK, tdh, dcxR, ogl, rhgA, akr1B

Subsystem: Pentose and glucuronate interconversions